Bisphenol degradation in Alicycliphilus denitrificans (strain JCM 14587 / BC)
Subsystem of Path2Models BMID000000140473, a genome-scale metabolic model of Alicycliphilus denitrificans (strain JCM 14587 / BC). It holds 4 reactions and 1 gene.
The model assigns no subsystems; reactions are grouped by the KEGG pathway of their KEGG reaction, so a group may be only a fragment of its pathway. Arrows are two-way because the pipeline did not curate directions.

1. R06883, EC 1.14.-.-
   H2O + 1,2-bis(4-hydroxyphenyl)propan-2-ol + NAD(+) ⇌ H(+) + NADH(2-) + bisphenol A + dioxygen  (intracellular)
   Genes: Alide_3136

2. R06888, EC 1.14.-.-
   H2O + 2,3-Bis(4-hydroxyphenyl)-1,2-propanediol + NAD(+) ⇌ H(+) + NADH(2-) + 2,2-bis(4-hydroxyphenyl)-1-propanol + dioxygen  (intracellular)
   Genes: Alide_3136

3. R09102, EC 1.14.-.-
   Bis(4-hydroxyphenyl)methane ⇌ Bis(4-hydroxyphenyl)methanol  (intracellular)
   Genes: Alide_3136

4. R09104, EC 1.14.-.-
   4,4'-Dihydroxybenzophenone ⇌ 4-Hydroxyphenyl-4-hydroxybenzoate  (intracellular)
   Genes: Alide_3136